One subsystem of SRR9274983.asm1 (Gibbons-Lab/2021_microbiome_course_data), a genome-scale metabolic model of an organism or community that the file does not name: 6 reactions and 3 genes.
The model file names no subsystems; reactions are grouped by the subsystem or pathway that their identifiers have in BiGG, VMH, KEGG or MetaCyc, so a group may be only a fragment of its pathway.

- Allantoin + H2O => Allantoate + H+ in the cytosol. Allantoinase (EC 3.5.2.5), no gene assigned. Rhea 30819, 30820; MetaNetX MNXR95769.
- CO2 + H2O <=> Carbonic acid in the cytosol. Carboxylic acid dissociation, encoded by k141_64_11. MetaNetX MNXR138493.
- 2 H+ [periplasm] + Nitrite [periplasm] + 3 Ubiquinol-8 [cytosol] => 2 H2O [periplasm] + Ammonium [periplasm] + 3 Ubiquinone-8 [cytosol]. Nitrite Reductase (Ubiquinole-8, periplasm), no gene assigned. Rhea 29155, 29156; MetaNetX MNXR102064.
- H2O + 2 H+ + (-)-Ureidoglycolate => CO2 + Glyoxylate + 2 Ammonium in the cytosol. Ureidoglycolate hydrolase (EC 3.5.1.116, 3.5.3.19), no gene assigned. Rhea 19809, 19810; KEGG R00469; MetaNetX MNXR105091.
- L-Glutamate + H2O + NAD+ <=> 2-Oxoglutarate + 2 H+ + NADH + Ammonia in the cytosol. Glutamate dehydrogenase (NAD) (EC 1.4.1.2, 1.4.1.3, 1.4.1.4), encoded by k141_112_49. Rhea 15133, 15134; KEGG R00243; MetaNetX MNXR100085.
- 2-Oxoglutarate + 2 Reduced ferredoxin + L-Glutamine + 2 H+ => 2 Oxidized ferredoxin + 2 L-Glutamate in the cytosol. L-glutamate ferredoxin oxidoreductase (EC 1.4.7.1), encoded by k141_55_7. KEGG R00021; MetaNetX MNXR100245.

Genes: k141_112_49, k141_55_7, k141_64_11

Subsystem: Nitrogen metabolism